A KEGG organism pathway
Organism: Acinetobacter cumulans (Prokaryotes > Bacteria > other Gammaproteobacteria > Acinetobacter) (part 1 of 2)
The steps and any description are KEGG's general ones. This genome's genes are matched to them by orthology.

Reaction sequence 1:
1. Benzoate <=> (1R,6S)-1,6-Dihydroxycyclohexa-2,4-diene-1-carboxylate. Benzoate + NADH + H+ + Oxygen <=> (1R,6S)-1,6-Dihydroxycyclohexa-2,4-diene-1-carboxylate + NAD+ (R05621, EC 1.14.12.10). Catalysed by benzoate/toluate 1,2-dioxygenase subunit alpha: benA (C9E88_012195); benzoate/toluate 1,2-dioxygenase subunit beta: benB (C9E88_012200); benzoate/toluate 1,2-dioxygenase reductase component: C9E88_012205.
2. (1R,6S)-1,6-Dihydroxycyclohexa-2,4-diene-1-carboxylate <=> Catechol. (1R,6S)-1,6-Dihydroxycyclohexa-2,4-diene-1-carboxylate + NAD+ <=> Catechol + NADH + CO2 + H+ (R00813, EC 1.3.1.25). Catalysed by dihydroxycyclohexadiene carboxylate dehydrogenase: C9E88_012210.
3. New starting compound: Toluate <=> cis-1,2-Dihydroxy-4-methylcyclohexa-3,5-diene-1-carboxylate. Toluate + Oxygen + NADH + H+ <=> cis-1,2-Dihydroxy-4-methylcyclohexa-3,5-diene-1-carboxylate + NAD+ (R05290, EC 1.14.12.-). Catalysed by benzoate/toluate 1,2-dioxygenase subunit alpha: benA; benzoate/toluate 1,2-dioxygenase subunit beta: benB; benzoate/toluate 1,2-dioxygenase reductase component: C9E88_012205.
4. cis-1,2-Dihydroxy-4-methylcyclohexa-3,5-diene-1-carboxylate <=> 4-Methylcatechol. cis-1,2-Dihydroxy-4-methylcyclohexa-3,5-diene-1-carboxylate + NAD+ <=> 4-Methylcatechol + CO2 + NADH + H+ (R05292, EC 1.3.1.67). Catalysed by dihydroxycyclohexadiene carboxylate dehydrogenase: C9E88_012210.
5. New starting compound: o-Toluate <=> 1,2-Dihydroxy-6-methylcyclohexa-3,5-dienecarboxylate. o-Toluate + Oxygen + NADH + H+ <=> 1,2-Dihydroxy-6-methylcyclohexa-3,5-dienecarboxylate + NAD+ (R05428, EC 1.14.12.-). Catalysed by benzoate/toluate 1,2-dioxygenase subunit alpha: benA; benzoate/toluate 1,2-dioxygenase subunit beta: benB; benzoate/toluate 1,2-dioxygenase reductase component: C9E88_012205.
6. 1,2-Dihydroxy-6-methylcyclohexa-3,5-dienecarboxylate <=> 2,3-Dihydroxytoluene. 1,2-Dihydroxy-6-methylcyclohexa-3,5-dienecarboxylate + NAD+ <=> 2,3-Dihydroxytoluene + NADH + CO2 + H+ (R05314, EC 1.3.1.68). Catalysed by dihydroxycyclohexadiene carboxylate dehydrogenase: C9E88_012210.
7. New starting compound: m-Methylbenzoate <=> 1,6-Dihydroxy-5-methylcyclohexa-2,4-dienecarboxylate. m-Methylbenzoate + NADH + Oxygen + H+ <=> 1,6-Dihydroxy-5-methylcyclohexa-2,4-dienecarboxylate + NAD+ (R05665, EC 1.14.12.-). Catalysed by benzoate/toluate 1,2-dioxygenase subunit alpha: benA; benzoate/toluate 1,2-dioxygenase subunit beta: benB; benzoate/toluate 1,2-dioxygenase reductase component: C9E88_012205.
8. 1,6-Dihydroxy-5-methylcyclohexa-2,4-dienecarboxylate <=> 2,3-Dihydroxytoluene. 1,6-Dihydroxy-5-methylcyclohexa-2,4-dienecarboxylate + NAD+ <=> 2,3-Dihydroxytoluene + CO2 + NADH + H+ (R05309, EC 1.3.1.-). Catalysed by dihydroxycyclohexadiene carboxylate dehydrogenase: C9E88_012210.

Reaction sequence 2:
1. Oxaloacetate + Propanoyl-CoA <=> 2-Methylcitrate. 2-Methylcitrate + CoA <=> Propanoyl-CoA + Oxaloacetate + H2O (R00931, EC 2.3.3.5). Catalysed by 2-methylcitrate synthase: prpC (C9E88_011080).
2. 2-Methylcitrate <=> 2-Methyl-trans-aconitate. 2-Methylcitrate <=> 2-Methyl-trans-aconitate + H2O (R11263, EC 4.2.1.117). Catalysed by 2-methylcitrate dehydratase (2-methyl-trans-aconitate forming): acnD (C9E88_000450).
3. 2-Methyl-trans-aconitate <=> (Z)-But-2-ene-1,2,3-tricarboxylate (R11264, EC 5.3.3.-). Catalysed by 2-methylaconitate isomerase: prpF (C9E88_016080), prpF (C9E88_16905).
4. (Z)-But-2-ene-1,2,3-tricarboxylate <=> (2S,3R)-3-Hydroxybutane-1,2,3-tricarboxylate. (2S,3R)-3-Hydroxybutane-1,2,3-tricarboxylate <=> (Z)-But-2-ene-1,2,3-tricarboxylate + H2O (R04425, EC 4.2.1.99). Catalysed by aconitate hydratase 2 / 2-methylisocitrate dehydratase: C9E88_013100.
5. (2S,3R)-3-Hydroxybutane-1,2,3-tricarboxylate <=> Succinate. (2S,3R)-3-Hydroxybutane-1,2,3-tricarboxylate <=> Pyruvate + Succinate (R00409, EC 4.1.3.30). Catalysed by isocitrate/methylisocitrate lyase: C9E88_016395, C9E88_17430; methylisocitrate lyase: prpB (C9E88_011075).
6. Succinate <=> Fumarate. Quinone + Succinate <=> Hydroquinone + Fumarate (R02164, EC 1.3.5.1). Catalysed by succinate dehydrogenase flavoprotein subunit: C9E88_008300; succinate dehydrogenase iron-sulfur subunit: sdhB (C9E88_008305); succinate dehydrogenase cytochrome b subunit: sdhC (C9E88_008290); succinate dehydrogenase membrane anchor subunit: sdhD (C9E88_008295).
7. Fumarate <=> (S)-Malate. (S)-Malate <=> Fumarate + H2O (R01082, EC 4.2.1.2). Catalysed by fumarate hydratase, class I: C9E88_006565; fumarate hydratase, class II: fumC (C9E88_011325).
8. (S)-Malate <=> Oxaloacetate. (S)-Malate + NAD+ <=> Oxaloacetate + NADH + H+ (R00342, EC 1.1.1.37). Catalysed by malate dehydrogenase: C9E88_001665.

Reaction sequence 3:
1. D-Fructose 6-phosphate + D-Glyceraldehyde 3-phosphate <=> D-Erythrose 4-phosphate + D-Xylulose 5-phosphate (R01067, EC 2.2.1.1). Catalysed by transketolase: tkt (C9E88_010270).
2. D-Erythrose 4-phosphate + D-Fructose 6-phosphate <=> Sedoheptulose 7-phosphate + D-Glyceraldehyde 3-phosphate. Sedoheptulose 7-phosphate + D-Glyceraldehyde 3-phosphate <=> D-Erythrose 4-phosphate + D-Fructose 6-phosphate (R08575, EC 2.2.1.2). Catalysed by transaldolase: tal (C9E88_013490).
3. Sedoheptulose 7-phosphate + D-Glyceraldehyde 3-phosphate <=> D-Ribose 5-phosphate + D-Xylulose 5-phosphate (R01641, EC 2.2.1.1). Catalysed by transketolase: tkt.
4. D-Xylulose 5-phosphate <=> D-Ribulose 5-phosphate. D-Ribulose 5-phosphate <=> D-Xylulose 5-phosphate (R01529, EC 5.1.3.1). Catalysed by ribulose-phosphate 3-epimerase: C9E88_007290.
5. D-Ribulose 5-phosphate <=> D-Ribose 5-phosphate. D-Ribose 5-phosphate <=> D-Ribulose 5-phosphate (R01056, EC 5.3.1.6). Catalysed by ribose 5-phosphate isomerase A: rpiA (C9E88_011000).

Reaction sequence 4:
1. Catechol <=> cis,cis-Muconate. Catechol + Oxygen <=> cis,cis-Muconate (R00817, EC 1.13.11.1). Catalysed by catechol 1,2-dioxygenase: catA (C9E88_012190).
2. cis,cis-Muconate <=> (S)-5-Oxo-2,5-dihydrofuran-2-acetate (R06989, EC 5.5.1.1). Catalysed by muconate cycloisomerase: C9E88_012180.
3. (S)-5-Oxo-2,5-dihydrofuran-2-acetate <=> 2-Oxo-2,3-dihydrofuran-5-acetate (R06990, EC 5.3.3.4). Catalysed by muconolactone D-isomerase: catC (C9E88_012185).
4. 2-Oxo-2,3-dihydrofuran-5-acetate <=> 3-Oxoadipate. 2-Oxo-2,3-dihydrofuran-5-acetate + H2O <=> 3-Oxoadipate (R02991, EC 3.1.1.24). Catalysed by 3-oxoadipate enol-lactonase: C9E88_008645, pcaD (C9E88_012235).

Reaction sequence 5:
1. Acetyl-CoA <=> Acetyl phosphate. Acetyl-CoA + Orthophosphate <=> CoA + Acetyl phosphate (R00230, EC 2.3.1.8). Catalysed by phosphate acetyltransferase: C9E88_006590.
2. Acetyl phosphate <=> Acetate. ATP + Acetate <=> ADP + Acetyl phosphate (R00315, EC 2.7.2.1). Catalysed by acetate kinase: C9E88_006595.

Reaction sequence 6 (genes listed for only part of it):
1. CO2 + D-Ribulose 1,5-bisphosphate <=> 3-Phospho-D-glycerate. Reaction R00024. No gene is listed for this step.
2. 3-Phospho-D-glycerate <=> 3-Phospho-D-glyceroyl phosphate. ATP + 3-Phospho-D-glycerate <=> ADP + 3-Phospho-D-glyceroyl phosphate (R01512, EC 2.7.2.3). Catalysed by phosphoglycerate kinase: pgk (C9E88_010710).
3. 3-Phospho-D-glyceroyl phosphate <=> D-Glyceraldehyde 3-phosphate. D-Glyceraldehyde 3-phosphate + Orthophosphate + NAD+ <=> 3-Phospho-D-glyceroyl phosphate + NADH + H+ (R01061, EC 1.2.1.12). Catalysed by glyceraldehyde 3-phosphate dehydrogenase (phosphorylating): C9E88_009330, gap (C9E88_014195).
4. D-Glyceraldehyde 3-phosphate <=> Glycerone phosphate (R01015, EC 5.3.1.1). Catalysed by triosephosphate isomerase (TIM): C9E88_002765.
5. D-Glyceraldehyde 3-phosphate + Glycerone phosphate <=> D-Fructose 1,6-bisphosphate. D-Fructose 1,6-bisphosphate <=> Glycerone phosphate + D-Glyceraldehyde 3-phosphate (R01068, EC 4.1.2.13). Catalysed by fructose-bisphosphate aldolase, class II: C9E88_010720.
6. D-Fructose 1,6-bisphosphate <=> D-Fructose 6-phosphate. D-Fructose 1,6-bisphosphate + H2O <=> D-Fructose 6-phosphate + Orthophosphate (R00762, EC 3.1.3.11). Catalysed by fructose-1,6-bisphosphatase I: C9E88_015145.
7. D-Fructose 6-phosphate + D-Glyceraldehyde 3-phosphate <=> D-Erythrose 4-phosphate + D-Xylulose 5-phosphate. Reaction R01067 (tkt), as in step 1 of reaction sequence 3.
8. D-Erythrose 4-phosphate + Glycerone phosphate <=> Sedoheptulose 1,7-bisphosphate. Sedoheptulose 1,7-bisphosphate <=> Glycerone phosphate + D-Erythrose 4-phosphate (R01829, EC 4.1.2.13). Catalysed by fructose-bisphosphate aldolase, class II: C9E88_010720.
9. From the product of step 7: D-Erythrose 4-phosphate + D-Fructose 6-phosphate <=> Sedoheptulose 7-phosphate + D-Glyceraldehyde 3-phosphate. Reaction R08575 (tal), as in step 2 of reaction sequence 3.
10. From the product of step 8: Sedoheptulose 1,7-bisphosphate <=> Sedoheptulose 7-phosphate. Reaction R01845. No gene is listed for this step.
11. Sedoheptulose 7-phosphate + D-Glyceraldehyde 3-phosphate <=> D-Ribose 5-phosphate + D-Xylulose 5-phosphate. Reaction R01641 (tkt), as in step 3 of reaction sequence 3.
12. D-Ribose 5-phosphate <=> D-Ribulose 5-phosphate. Reaction R01056 (rpiA), as in step 5 of reaction sequence 3.
13. From the product of step 11: D-Xylulose 5-phosphate <=> D-Ribulose 5-phosphate. Reaction R01529 (C9E88_007290), as in step 4 of reaction sequence 3.
14. D-Ribulose 5-phosphate <=> D-Ribulose 1,5-bisphosphate. Reaction R01523. No gene is listed for this step.

Reaction sequence 7 (genes listed for only part of it):
1. Acetyl-CoA <=> Pyruvate. Reaction R01196 or R10866. No gene is listed for this step.
2. Pyruvate <=> Phosphoenolpyruvate. ATP + Pyruvate + H2O <=> AMP + Phosphoenolpyruvate + Orthophosphate (R00199, EC 2.7.9.2). Catalysed by pyruvate, water dikinase: ppsA (C9E88_013305).
3. Phosphoenolpyruvate <=> Oxaloacetate. Orthophosphate + Oxaloacetate <=> H2O + Phosphoenolpyruvate + CO2 (R00345, EC 4.1.1.31). Catalysed by phosphoenolpyruvate carboxylase: C9E88_004030.
4. Oxaloacetate <=> (S)-Malate. Reaction R00342 (C9E88_001665), as in step 8 of reaction sequence 2.
5. (S)-Malate <=> Fumarate. Reaction R01082 (C9E88_006565, fumC), as in step 7 of reaction sequence 2.
6. Fumarate <=> Succinate. Reaction R02164 (C9E88_008300, sdhB, sdhC, sdhD), as in step 6 of reaction sequence 2.
7. Succinate <=> Succinyl-CoA. ATP + Succinate + CoA <=> ADP + Orthophosphate + Succinyl-CoA (R00405, EC 6.2.1.5). Catalysed by succinyl-CoA synthetase alpha subunit: sucD (C9E88_008330); succinyl-CoA synthetase beta subunit: sucC (C9E88_008325).
8. Succinyl-CoA <=> 2-Oxoglutarate. Reaction R01197. No gene is listed for this step.
9. 2-Oxoglutarate <=> Isocitrate. Isocitrate + NADP+ <=> 2-Oxoglutarate + CO2 + NADPH + H+ (R00267, EC 1.1.1.42). Catalysed by isocitrate dehydrogenase: C9E88_001205.
10. Isocitrate <=> cis-Aconitate. Isocitrate <=> cis-Aconitate + H2O (R01900, EC 4.2.1.3). Catalysed by aconitate hydratase 2 / 2-methylisocitrate dehydratase: C9E88_013100.
11. cis-Aconitate <=> Citrate. Citrate <=> cis-Aconitate + H2O (R01325, EC 4.2.1.3). Catalysed by aconitate hydratase 2 / 2-methylisocitrate dehydratase: C9E88_013100.
12. Citrate <=> (3S)-Citryl-CoA. Reaction R01322. No gene is listed for this step.
13. (3S)-Citryl-CoA <=> Oxaloacetate + Acetyl-CoA. Reaction R00354. No gene is listed for this step.

Reaction sequence 8 (genes listed for only part of it):
1. beta-D-Glucose 6-phosphate <=> D-Glucono-1,5-lactone 6-phosphate. Reaction R02736 or R10907. No gene is listed for this step.
2. D-Glucono-1,5-lactone 6-phosphate <=> 6-Phospho-D-gluconate. Reaction R02035. No gene is listed for this step.
3. 6-Phospho-D-gluconate <=> D-Ribulose 5-phosphate. Reaction R01528 or R10221. No gene is listed for this step.
4. D-Ribulose 5-phosphate <=> D-Xylulose 5-phosphate. Reaction R01529 (C9E88_007290), as in step 4 of reaction sequence 3.
5. From the product of step 3: D-Ribulose 5-phosphate <=> D-Ribose 5-phosphate. Reaction R01056 (rpiA), as in step 5 of reaction sequence 3.
6. D-Ribose 5-phosphate + D-Xylulose 5-phosphate <=> Sedoheptulose 7-phosphate + D-Glyceraldehyde 3-phosphate. Reaction R01641 (tkt), as in step 3 of reaction sequence 3.
7. Sedoheptulose 7-phosphate + D-Glyceraldehyde 3-phosphate <=> D-Erythrose 4-phosphate + D-Fructose 6-phosphate. Reaction R08575 (tal), as in step 2 of reaction sequence 3.
8. D-Erythrose 4-phosphate + D-Xylulose 5-phosphate <=> D-Fructose 6-phosphate + D-Glyceraldehyde 3-phosphate. Reaction R01067 (tkt), as in step 1 of reaction sequence 3.
9. D-Fructose 6-phosphate <=> alpha-D-Glucose 6-phosphate. alpha-D-Glucose 6-phosphate <=> D-Fructose 6-phosphate (R13199, EC 5.3.1.9). Catalysed by glucose-6-phosphate isomerase: C9E88_003785.
10. alpha-D-Glucose 6-phosphate <=> beta-D-Glucose 6-phosphate (R02739, EC 5.1.3.15, 5.3.1.9). Catalysed by glucose-6-phosphate 1-epimerase: C9E88_003245; glucose-6-phosphate isomerase: C9E88_003785.

Reaction sequence 9 (genes listed for only part of it):
1. Glycine <=> L-Serine. 5,10-Methylenetetrahydrofolate + Glycine + H2O <=> Tetrahydrofolate + L-Serine (R00945, EC 2.1.2.1). Catalysed by glycine hydroxymethyltransferase: C9E88_014480.
2. L-Serine <=> Hydroxypyruvate. Reaction R00588. No gene is listed for this step.
3. Hydroxypyruvate <=> D-Glycerate. D-Glycerate + NAD+ <=> Hydroxypyruvate + NADH + H+ (R01388, EC 1.1.1.29, 1.1.1.81). Catalysed by glycerate dehydrogenase: C9E88_005885; glyoxylate/hydroxypyruvate/2-ketogluconate reductase: C9E88_009950.
4. D-Glycerate <=> 2-Phospho-D-glycerate. D-Glycerate + ATP <=> 2-Phospho-D-glycerate + ADP (R08572, EC 2.7.1.165). Catalysed by glycerate 2-kinase: C9E88_006315.
5. 2-Phospho-D-glycerate <=> Phosphoenolpyruvate. 2-Phospho-D-glycerate <=> Phosphoenolpyruvate + H2O (R00658, EC 4.2.1.11). Catalysed by enolase 1/2/3: C9E88_011430.
6. Phosphoenolpyruvate <=> Oxaloacetate. Reaction R00345 (C9E88_004030), as in step 3 of reaction sequence 7.
7. Oxaloacetate <=> (S)-Malate. Reaction R00342 (C9E88_001665), as in step 8 of reaction sequence 2.
8. (S)-Malate <=> L-Malyl-CoA. Reaction R01256. No gene is listed for this step.
9. L-Malyl-CoA <=> Glyoxylate. Reaction R00473. No gene is listed for this step.
10. Glyoxylate <=> Glycine. Reaction R00588. No gene is listed for this step.

Reaction sequence 10 (genes listed for only part of it):
1. trans-Cinnamate <=> cis-3-(3-Carboxyethenyl)-3,5-cyclohexadiene-1,2-diol. trans-Cinnamate + Oxygen + NADH + H+ <=> cis-3-(3-Carboxyethenyl)-3,5-cyclohexadiene-1,2-diol + NAD+ (R06783, EC 1.14.12.19). Catalysed by 3-phenylpropionate/trans-cinnamate dioxygenase ferredoxin reductase component: C9E88_006060; 3-phenylpropionate/trans-cinnamate dioxygenase subunit alpha: C9E88_006035; 3-phenylpropionate/trans-cinnamate dioxygenase subunit beta: C9E88_006040; 3-phenylpropionate/trans-cinnamate dioxygenase ferredoxin component: C9E88_006045.
2. cis-3-(3-Carboxyethenyl)-3,5-cyclohexadiene-1,2-diol <=> trans-2,3-Dihydroxycinnamate. Reaction R06785. No gene is listed for this step.
3. From the substrate of step 1: trans-Cinnamate => trans-3-Hydroxycinnamate. Reaction R06781. No gene is listed for this step.
4. trans-3-Hydroxycinnamate <=> trans-2,3-Dihydroxycinnamate. trans-3-Hydroxycinnamate + Oxygen + NADH + H+ <=> trans-2,3-Dihydroxycinnamate + H2O + NAD+ (R06787, EC 1.14.13.127). Catalysed by 3-(3-hydroxy-phenyl)propionate hydroxylase: C9E88_007915, C9E88_011915.
5. trans-2,3-Dihydroxycinnamate <=> 2-Hydroxy-6-ketononatrienedioate. trans-2,3-Dihydroxycinnamate + Oxygen <=> 2-Hydroxy-6-ketononatrienedioate (R06788, EC 1.13.11.16). Catalysed by 2,3-dihydroxyphenylpropionate 1,2-dioxygenase: C9E88_006055.
6. 2-Hydroxy-6-ketononatrienedioate <=> 2-Hydroxy-2,4-pentadienoate. Reaction R06789. No gene is listed for this step.
7. 2-Hydroxy-2,4-pentadienoate <=> 4-Hydroxy-2-oxopentanoate. 2-Hydroxy-2,4-pentadienoate + H2O <=> 4-Hydroxy-2-oxopentanoate (R02601, EC 4.2.1.80). Catalysed by 2-keto-4-pentenoate hydratase: C9E88_006005, C9E88_011910.
8. 4-Hydroxy-2-oxopentanoate <=> Acetaldehyde. Acetaldehyde + Pyruvate <=> 4-Hydroxy-2-oxopentanoate (R00750, EC 4.1.3.39). Catalysed by 4-hydroxy-2-oxovalerate/4-hydroxy-2-oxohexanoate aldolase: dmpG (C9E88_006015).
9. Acetaldehyde <=> Acetyl-CoA. Acetaldehyde + CoA + NAD+ <=> Acetyl-CoA + NADH + H+ (R00228, EC 1.2.1.10). Catalysed by acetaldehyde/propanal dehydrogenase: C9E88_006010.

Reaction sequence 11 (genes listed for only part of it):
1. L-Aspartate <=> 4-Phospho-L-aspartate. ATP + L-Aspartate <=> ADP + 4-Phospho-L-aspartate (R00480, EC 2.7.2.4). Catalysed by aspartate kinase: C9E88_014205.
2. 4-Phospho-L-aspartate <=> L-Aspartate 4-semialdehyde. L-Aspartate 4-semialdehyde + Orthophosphate + NADP+ <=> 4-Phospho-L-aspartate + NADPH + H+ (R02291, EC 1.2.1.11). Catalysed by aspartate-semialdehyde dehydrogenase: asd (C9E88_006235).
3. L-Aspartate 4-semialdehyde <=> L-2,4-Diaminobutanoate. L-Glutamate + L-Aspartate 4-semialdehyde <=> 2-Oxoglutarate + L-2,4-Diaminobutanoate (R06977, EC 2.6.1.76). Catalysed by diaminobutyrate-2-oxoglutarate transaminase: C9E88_009385.
4. L-2,4-Diaminobutanoate <=> N(gamma)-Acetyldiaminobutyrate. Reaction R06978. No gene is listed for this step.
5. N(gamma)-Acetyldiaminobutyrate <=> Ectoine. Reaction R06979. No gene is listed for this step.

Reaction sequence 12 (genes listed for only part of it):
1. Sulfate <=> Adenylyl sulfate. ATP + Sulfate <=> Diphosphate + Adenylyl sulfate (R00529, EC 2.7.7.4). Catalysed by sulfate adenylyltransferase subunit 1: cysN (C9E88_008355); sulfate adenylyltransferase subunit 2: cysD (C9E88_008350).
2. Adenylyl sulfate <=> 3'-Phosphoadenylyl sulfate. Reaction R00509. No gene is listed for this step.
3. 3'-Phosphoadenylyl sulfate <=> Sulfite. Thioredoxin + 3'-Phosphoadenylyl sulfate <=> Thioredoxin disulfide + Sulfite + Adenosine 3',5'-bisphosphate (R02021, EC 1.8.4.8). Catalysed by phosphoadenosine phosphosulfate reductase: C9E88_016115, C9E88_16870.
4. Sulfite <=> Hydrogen sulfide. Hydrogen sulfide + 3 NADP+ + 3 H2O <=> Sulfite + 3 NADPH + 3 H+ (R00858, EC 1.8.1.2). Catalysed by sulfite reductase (NADPH) flavoprotein alpha-component: C9E88_007845, C9E88_012120; sulfite reductase (NADPH) hemoprotein beta-component: C9E88_000665.

Reaction sequence 13:
1. Nitrate <=> Nitrite. Nitrite + Acceptor + H2O <=> Nitrate + Reduced acceptor (R00798, EC 1.7.99.-). Catalysed by assimilatory nitrate reductase catalytic subunit: C9E88_012020.
2. Nitrite <=> Ammonia. Ammonia + 3 NAD+ + 2 H2O <=> Nitrite + 3 NADH + 3 H+ (R00787, EC 1.7.1.15, 1.7.1.4). Catalysed by nitrite reductase (NADH) large subunit: nirB (C9E88_012030); nitrite reductase [NAD(P)H] large subunit: nirD (C9E88_012025). Alternatively: Ammonia + 3 NADP+ + 2 H2O <=> Nitrite + 3 NADPH + 3 H+ (R00789, EC 1.7.1.4). Catalysed by nitrite reductase [NAD(P)H] large subunit: nirD.

Reaction sequence 14 (genes listed for only part of it):
1. S,S-Dimethyl-beta-propiothetin <=> 3-(Methylthio)propanoate. Reaction R10333. No gene is listed for this step.
2. 3-(Methylthio)propanoate <=> 3-(Methylthio)propanoyl-CoA. ATP + 3-(Methylthio)propanoate + CoA <=> AMP + Diphosphate + 3-(Methylthio)propanoyl-CoA (R10820, EC 6.2.1.44). Catalysed by 3-(methylthio)propionyl---CoA ligase: C9E88_006925, C9E88_012150.
3. 3-(Methylthio)propanoyl-CoA <=> 3-(Methylthio)acryloyl-CoA. 3-(Methylthio)propanoyl-CoA + Acceptor <=> 3-(Methylthio)acryloyl-CoA + Reduced acceptor (R11130, EC 1.3.99.41). Catalysed by 3-(methylsulfanyl)propanoyl-CoA dehydrogenase: C9E88_000020, C9E88_001080, C9E88_001085, C9E88_002175, C9E88_012510.
4. 3-(Methylthio)acryloyl-CoA <=> Methanethiol + Acetaldehyde. Reaction R10936. No gene is listed for this step.

Further reactions:
- Acetyl-CoA <=> Malonyl-CoA. ATP + Acetyl-CoA + HCO3- <=> ADP + Orthophosphate + Malonyl-CoA (R00742, EC 6.4.1.2). Catalysed by acetyl-CoA carboxylase, biotin carboxylase subunit: accC (C9E88_011675); acetyl-CoA carboxylase carboxyl transferase subunit alpha: C9E88_007065; acetyl-CoA carboxylase carboxyl transferase subunit beta: C9E88_000965; acetyl-CoA carboxylase biotin carboxyl carrier protein: C9E88_011680.
- 3-Hydroxypropionyl-CoA <=> Propenoyl-CoA. 3-Hydroxypropionyl-CoA <=> Propenoyl-CoA + H2O (R03045, EC 4.2.1.17). Catalysed by 3-hydroxyacyl-CoA dehydrogenase / enoyl-CoA hydratase / 3-hydroxybutyryl-CoA epimerase: C9E88_000690; 3-hydroxyacyl-CoA dehydrogenase / enoyl-CoA hydratase / 3-hydroxybutyryl-CoA epimerase / enoyl-CoA isomerase: fadB (C9E88_005355).
- Crotonoyl-CoA <=> (S)-3-Hydroxybutanoyl-CoA. (S)-3-Hydroxybutanoyl-CoA <=> Crotonoyl-CoA + H2O (R03026, EC 4.2.1.17). Catalysed by 3-hydroxyacyl-CoA dehydrogenase / enoyl-CoA hydratase / 3-hydroxybutyryl-CoA epimerase: C9E88_000690; 3-hydroxyacyl-CoA dehydrogenase / enoyl-CoA hydratase / 3-hydroxybutyryl-CoA epimerase / enoyl-CoA isomerase: fadB.
- (S)-3-Hydroxybutanoyl-CoA <=> Acetoacetyl-CoA. (S)-3-Hydroxybutanoyl-CoA + NAD+ <=> Acetoacetyl-CoA + NADH + H+ (R01975, EC 1.1.1.35). Catalysed by 3-hydroxyacyl-CoA dehydrogenase / enoyl-CoA hydratase / 3-hydroxybutyryl-CoA epimerase: C9E88_000690; 3-hydroxyacyl-CoA dehydrogenase / enoyl-CoA hydratase / 3-hydroxybutyryl-CoA epimerase / enoyl-CoA isomerase: fadB; 3-hydroxyacyl-CoA dehydrogenase: C9E88_000030.
- Acetoacetyl-CoA <=> Acetyl-CoA. 2 Acetyl-CoA <=> CoA + Acetoacetyl-CoA (R00238, EC 2.3.1.16, 2.3.1.9). Catalysed by acetyl-CoA C-acetyltransferase: C9E88_000645, C9E88_000685, C9E88_012505, C9E88_013475; acetyl-CoA acyltransferase: fadA (C9E88_005350).
- 2-Hydroxymuconate semialdehyde <=> 2-Hydroxy-2,4-pentadienoate. 2-Hydroxy-2,4-pentadienoate + Formate <=> 2-Hydroxymuconate semialdehyde + H2O (R02604, EC 3.7.1.9). Catalysed by 2-hydroxymuconate-semialdehyde hydrolase: C9E88_006025.
- 2-Hydroxy-5-methyl-cis,cis-muconic semialdehyde <=> 2-Hydroxy-cis-hex-2,4-dienoate. 2-Hydroxy-5-methyl-cis,cis-muconic semialdehyde + H2O <=> Formate + 2-Hydroxy-cis-hex-2,4-dienoate (R05865, EC 3.7.1.9). Catalysed by 2-hydroxymuconate-semialdehyde hydrolase: C9E88_006025.
- 4-Hydroxy-2-oxohexanoic acid <=> Pyruvate + Propanal. Propanal + Pyruvate <=> 4-Hydroxy-2-oxohexanoic acid (R05298, EC 4.1.3.43). Catalysed by 4-hydroxy-2-oxovalerate/4-hydroxy-2-oxohexanoate aldolase: dmpG.
- Propanal <=> Propanoyl-CoA. Propanal + NAD+ + CoA <=> Propanoyl-CoA + NADH + H+ (R09097, EC 1.2.1.87). Catalysed by acetaldehyde/propanal dehydrogenase: C9E88_006010.
- Oxaloacetate + Acetyl-CoA <=> Citrate. Citrate + CoA <=> Acetyl-CoA + H2O + Oxaloacetate (R00351, EC 2.3.3.1, 2.3.3.5). Catalysed by citrate synthase: gltA (C9E88_008285); 2-methylcitrate synthase: prpC.
- Isocitrate <=> Oxalosuccinate. Isocitrate + NADP+ <=> Oxalosuccinate + NADPH + H+ (R01899, EC 1.1.1.42). Catalysed by isocitrate dehydrogenase: C9E88_001205.
- Oxalosuccinate <=> 2-Oxoglutarate. Oxalosuccinate <=> 2-Oxoglutarate + CO2 (R00268, EC 1.1.1.42). Catalysed by isocitrate dehydrogenase: C9E88_001205.
- 2-Oxoglutarate <=> L-Glutamate. L-Glutamate + NADP+ + H2O <=> 2-Oxoglutarate + Ammonia + NADPH + H+ (R00248, EC 1.4.1.13, 1.4.1.4). Catalysed by glutamate dehydrogenase (NADP+): C9E88_008565; glutamate synthase (NADPH) large chain: gltB (C9E88_002540); glutamate synthase (NADPH) small chain: C9E88_002535.
- 5-Oxopentanoate <=> Glutarate. 5-Oxopentanoate + NAD+ + H2O <=> Glutarate + NADH + H+ (R02401, EC 1.2.1.20). Catalysed by succinate-semialdehyde dehydrogenase / glutarate-semialdehyde dehydrogenase: C9E88_011960.
- 5-Carboxy-2-pentenoyl-CoA <=> (3S)-3-Hydroxyadipyl-CoA. 5-Carboxy-2-pentenoyl-CoA + H2O <=> (3S)-3-Hydroxyadipyl-CoA (R06942, EC 4.2.1.17). Catalysed by 3-hydroxyacyl-CoA dehydrogenase / enoyl-CoA hydratase / 3-hydroxybutyryl-CoA epimerase: C9E88_000690; 3-hydroxyacyl-CoA dehydrogenase / enoyl-CoA hydratase / 3-hydroxybutyryl-CoA epimerase / enoyl-CoA isomerase: fadB.
- (3S)-3-Hydroxyadipyl-CoA <=> 3-Oxoadipyl-CoA. (3S)-3-Hydroxyadipyl-CoA + NAD+ <=> 3-Oxoadipyl-CoA + NADH + H+ (R06941, EC 1.1.1.35). Catalysed by 3-hydroxyacyl-CoA dehydrogenase / enoyl-CoA hydratase / 3-hydroxybutyryl-CoA epimerase: C9E88_000690; 3-hydroxyacyl-CoA dehydrogenase / enoyl-CoA hydratase / 3-hydroxybutyryl-CoA epimerase / enoyl-CoA isomerase: fadB.
- 3-Oxoadipyl-CoA <=> Succinyl-CoA. Succinyl-CoA + Acetyl-CoA <=> CoA + 3-Oxoadipyl-CoA (R00829, EC 2.3.1.16, 2.3.1.174). Catalysed by acetyl-CoA acyltransferase: fadA; 3-oxoadipyl-CoA thiolase: pcaF (C9E88_012230).
- Acetate <=> Acetyl-CoA. ATP + Acetate + CoA <=> AMP + Diphosphate + Acetyl-CoA (R00235, EC 6.2.1.1). Catalysed by acetyl-CoA synthetase: acs (C9E88_005015), C9E88_013230.
- 10-Formyltetrahydrofolate <=> 5,10-Methenyltetrahydrofolate. 5,10-Methenyltetrahydrofolate + H2O <=> 10-Formyltetrahydrofolate + H+ (R01655, EC 3.5.4.9). Catalysed by methylenetetrahydrofolate dehydrogenase (NADP+) / methenyltetrahydrofolate cyclohydrolase: folD (C9E88_008415).
- 5,10-Methenyltetrahydrofolate <=> 5,10-Methylenetetrahydrofolate. 5,10-Methylenetetrahydrofolate + NADP+ <=> 5,10-Methenyltetrahydrofolate + NADPH (R01220, EC 1.5.1.5). Catalysed by methylenetetrahydrofolate dehydrogenase (NADP+) / methenyltetrahydrofolate cyclohydrolase: folD.
- 5,10-Methylenetetrahydrofolate <=> 5-Methyltetrahydrofolate. 5-Methyltetrahydrofolate + NAD+ <=> 5,10-Methylenetetrahydrofolate + NADH + H+ (R07168, EC 1.5.1.54). Catalysed by methylenetetrahydrofolate reductase (NADH): C9E88_012375, metF (C9E88_016270), metF (C9E88_17550).
- (2R)-3-Sulfolactate <=> 3-Sulfopyruvate. (2R)-3-Sulfolactate + NAD+ <=> 3-Sulfopyruvate + NADH + H+ (R07136, EC 1.1.1.37). Catalysed by malate dehydrogenase: C9E88_001665.
- 5-Carboxymethyl-2-hydroxymuconate <=> 5-Carboxy-2-oxohept-3-enedioate (R04379, EC 5.3.3.10). Catalysed by 5-carboxymethyl-2-hydroxymuconate isomerase: C9E88_000385.
- (S)-Malate <=> Pyruvate + CO2. (S)-Malate + NADP+ <=> Pyruvate + CO2 + NADPH + H+ (R00216, EC 1.1.1.40). Catalysed by malate dehydrogenase (oxaloacetate-decarboxylating)(NADP+): C9E88_016285, C9E88_17535.
- Acetaldehyde <=> Acetate. Acetaldehyde + NADP+ + H2O <=> Acetate + NADPH + H+ (R00711, EC 1.2.1.-). Catalysed by aldehyde dehydrogenase: C9E88_003625, C9E88_003720.
- Glycolate <=> Glyoxylate. Glycolate + NADP+ <=> Glyoxylate + NADPH + H+ (R00465, EC 1.1.1.79). Catalysed by glyoxylate/hydroxypyruvate/2-ketogluconate reductase: C9E88_009950.
- Glycolate <=> Glyoxylate. Glycolate + NAD+ <=> Glyoxylate + NADH + H+ (R00717, EC 1.1.1.29). Catalysed by glycerate dehydrogenase: C9E88_005885.
- Succinate <=> Succinyl-CoA. Succinyl-CoA + Acetate <=> Acetyl-CoA + Succinate (R10343, EC 2.8.3.18). Catalysed by succinyl-CoA:acetate CoA-transferase: C9E88_005610, C9E88_012500.
- (S)-Malate <=> Glyoxylate. (S)-Malate + CoA <=> Acetyl-CoA + H2O + Glyoxylate (R00472, EC 2.3.3.9). Catalysed by malate synthase: C9E88_013595.
- Pyruvate <=> Acetyl-CoA. Pyruvate + CoA + NAD+ <=> Acetyl-CoA + CO2 + NADH + H+ (R00209, EC 1.2.1.104). Catalysed by pyruvate dehydrogenase E1 component: aceE (C9E88_004925); dihydrolipoyl dehydrogenase: C9E88_001595, lpdA (C9E88_008320); pyruvate dehydrogenase E2 component (dihydrolipoyllysine-residue acetyltransferase): C9E88_004930.
- Pyruvate + Succinate semialdehyde <=> 2,4-Dihydroxyhept-2-enedioate. Succinate semialdehyde + Pyruvate <=> 2,4-Dihydroxyhept-2-enedioate (R01647, EC 4.1.2.52). Catalysed by 4-hydroxy-2-oxoheptanedioate aldolase: hpaI (C9E88_010750).
- Succinate semialdehyde <=> Succinate. Succinate semialdehyde + NAD+ + H2O <=> Succinate + NADH + H+ (R00713, EC 1.2.1.16). Catalysed by succinate-semialdehyde dehydrogenase / glutarate-semialdehyde dehydrogenase: C9E88_011960.
- Succinate semialdehyde <=> Succinate. Succinate semialdehyde + NADP+ + H2O <=> Succinate + NADPH + H+ (R00714, EC 1.2.1.16, 1.2.1.79). Catalysed by succinate-semialdehyde dehydrogenase / glutarate-semialdehyde dehydrogenase: C9E88_011960.
- 4-Methylcatechol <=> 3-Methyl-cis,cis-hexadienedioate. 4-Methylcatechol + Oxygen <=> 3-Methyl-cis,cis-hexadienedioate (R05299, EC 1.13.11.1). Catalysed by catechol 1,2-dioxygenase: catA.
- 3-Methyl-cis,cis-hexadienedioate <=> 3-Methylmuconolactone (R09229, EC 5.5.1.1). Catalysed by muconate cycloisomerase: C9E88_012180.
- Oxaloacetate <=> Phosphoenolpyruvate. GTP + Oxaloacetate <=> GDP + Phosphoenolpyruvate + CO2 (R00431, EC 4.1.1.32). Catalysed by phosphoenolpyruvate carboxykinase (GTP): C9E88_008445.
- Oxaloacetate <=> Phosphoenolpyruvate. ITP + Oxaloacetate <=> IDP + Phosphoenolpyruvate + CO2 (R00726, EC 4.1.1.32). Catalysed by phosphoenolpyruvate carboxykinase (GTP): C9E88_008445.

This pathway is Microbial metabolism in diverse environments - Acinetobacter cumulans.
KEGG pathway acum01120
Class: Pathway map
